One subsystem of 1056_or_mb1_mdr_rdr_dp_mb2_lib_bz_fix (JorgeAEP/JorgeEspejel_MasterThesis), a genome-scale metabolic model of an organism or community that the file does not name: 8 reactions and 6 genes.
The model file names no subsystems; reactions are grouped by the subsystem or pathway that their identifiers have in BiGG, VMH, KEGG or MetaCyc, so a group may be only a fragment of its pathway.

- Chorismate + Ammonium => Anthranilate + H2O + H+ + Pyruvate in the cytosol. Anthranilate synthase 2 (EC 4.1.3.27), encoded by LGNGDG_02373 or (LGNGDG_02372 and LGNGDG_02373).
- L-Glutamate + H+ + Prephenate <=> L-Arogenate + 2-Oxoglutarate in the cytosol. Prephenate transaminase, encoded by LGNGDG_03955.
- L-Arogenate => CO2 + H2O + L-Phenylalanine in the cytosol. L-Arogenate hydro-lyase (EC 4.2.1.51, 4.2.1.91), encoded by LGNGDG_00849.
- L-Phenylalanine <=> D-phenylalanine in the cytosol. Phenylalanine racemase, no gene assigned.
- 3-(4-Hydroxyphenyl)pyruvate + H+ <=> 4-Hydroxyphenylacetaldehyde + CO2 in the cytosol. C4HP, no gene assigned.
- Quinate + Pyrroloquinoline-quinone <=> 3-Dehydroquinate + Reduced pyrroloquinoline-quinone in the cytosol. Quinate dehydrogenase  pyrroloquinoline quinone (EC 1.1.5.8, 1.1.99.25), no gene assigned.
- NADP+ + Quinate <=> 3-Dehydroquinate + H+ + NADPH in the cytosol. Quinate dehydrogenase  NADP, encoded by LGNGDG_00762 or LGNGDG_01146.
- 3-Dehydroshikimate + H+ + NADH => NAD+ + Shikimate in the cytosol. SKDH_1, encoded by LGNGDG_00762.

Genes: LGNGDG_02373, LGNGDG_02372, LGNGDG_03955, LGNGDG_00849, LGNGDG_00762, LGNGDG_01146

Subsystem: Phenylalanine, tyrosine and tryptophan biosynthesis